One subsystem of model1 (rafaefarrukh/BSc_Thesis), a genome-scale metabolic model of an organism or community that the file does not name: 103 reactions and 86 genes.
The model file names no subsystems; reactions are grouped by the subsystem or pathway that their identifiers have in BiGG, VMH, KEGG or MetaCyc, so a group may be only a fragment of its pathway.

1. 2',3'-cyclic-nucleotide phosphodiesterase (UMP) (periplasm), EC 3.1.4.16
   2',3'-Cyclic UMP + H2O → 3 UMP + H+  (periplasm)
   Genes: MPDKNC_03822

2. 3'-nucleotidase (UMP) (periplasm), EC 3.1.3.6
   3 UMP + H2O → Phosphate + Uridine  (periplasm)
   Genes: MPDKNC_03822

3. 2',3'-cyclic-nucleotide phosphodiesterase (CMP) (periplasm), EC 3.1.4.16
   2',3'-Cyclic CMP + H2O → 3 CMP + H+  (periplasm)
   Genes: MPDKNC_03822

4. 3'-nucleotidase (CMP) (periplasm), EC 3.1.3.6
   3 CMP + H2O → Cytidine + Phosphate  (periplasm)
   Genes: MPDKNC_03822

5. 2',3'-cyclic-nucleotide phosphodiesterase (AMP) (periplasm), EC 3.1.4.16
   2',3'-Cyclic AMP + H2O → 3 AMP + H+  (periplasm)
   Genes: MPDKNC_03822

6. 3'-nucleotidase (AMP) (periplasm), EC 3.1.3.6
   3 AMP + H2O → Adenosine + Phosphate  (periplasm)
   Genes: MPDKNC_03822

7. 2',3'-cyclic-nucleotide phosphodiesterase (GMP) (periplasm), EC 3.1.4.16
   2',3'-Cyclic GMP + H2O → Guanosine 3 phosphate + H+  (periplasm)
   Genes: MPDKNC_03822

8. 3'-nucleotidase (GMP) (periplasm), EC 3.1.3.6
   Guanosine 3 phosphate + H2O → Guanosine + Phosphate  (periplasm)
   Genes: MPDKNC_03822

9. Adenylate kinase, EC 2.7.4.3
   AMP + ATP ⇌ 2 ADP  (cytosol)
   Genes: MPDKNC_00177

10. Adenylate cyclase, EC 4.6.1.1
   ATP → CAMP + Diphosphate  (cytosol)
   Genes: MPDKNC_00591 or MPDKNC_01740

11. 3',5'-cyclic-nucleotide phosphodiesterase, EC 3.1.4.17, 3.1.4.53
   CAMP + H2O → AMP + H+  (cytosol)
   Genes: MPDKNC_01787 or MPDKNC_04209

12. ADPribose diphosphatase, EC 3.6.1.13
   ADPribose + H2O → AMP + 2 H+ + Alpha-D-Ribose 5-phosphate  (cytosol)
   Genes: MPDKNC_00847 or MPDKNC_01144 or MPDKNC_02366 or MPDKNC_02627 or MPDKNC_02788 or MPDKNC_03578 or MPDKNC_03996

13. Ap4A synthetase, EC 2.7.7
   2 ATP + H+ → P1,P4-Bis(5'-adenosyl) tetraphosphate + Diphosphate  (cytosol)
   Genes: MPDKNC_00518

14. Ap4A hydrolase, EC 3.6.1.41
   P1,P4-Bis(5'-adenosyl) tetraphosphate + H2O → 2 ADP + 2 H+  (cytosol)
   Genes: MPDKNC_00718 or MPDKNC_01077 or MPDKNC_02449

15. ATP amine hydrolysis (spontaneous), EC 3.5.4.17, 3.5.4.18
   ATP + H2O + H+ → ITP + Ammonium  (cytosol)
   Genes: none (spontaneous)

16. Nucleoside-triphosphatase (ITP), EC 3.6.1.5
   H2O + ITP → H+ + IDP + Phosphate  (cytosol)
   Genes: MPDKNC_02616 or MPDKNC_03288

17. Nucleoside triphosphate pyrophosphorylase (itp), EC 3.6.1.-, 3.6.1.8, 3.6.1.9
   H2O + ITP → H+ + IMP + Diphosphate  (cytosol)
   Genes: MPDKNC_00077 or MPDKNC_03151

18. Cytidylate kinase (CMP), EC 2.7.4.14, 2.7.4.25
   ATP + CMP ⇌ ADP + CDP  (cytosol)
   Genes: MPDKNC_02732

19. CDP phosphohydrolase, EC 3.6.1.5, 3.6.1.6
   CDP + H2O → CMP + H+ + Phosphate  (cytosol)
   Genes: MPDKNC_00294

20. Nucleoside-diphosphate kinase (ATP:CDP), EC 2.7.4.6
   ATP + CDP ⇌ ADP + CTP  (cytosol)
   Genes: MPDKNC_02713

21. Nucleoside-triphosphatase (CTP), EC 3.6.1.15, 3.6.1.5
   CTP + H2O → CDP + H+ + Phosphate  (cytosol)
   Genes: MPDKNC_02616 or MPDKNC_03152

22. Ribonucleoside-diphosphate reductase (CDP), EC 1.17.4.1
   CDP + Reduced thioredoxin → DCDP + H2O + Oxidized thioredoxin  (cytosol)
   Genes: MPDKNC_01778 or MPDKNC_01779 or MPDKNC_02873 or MPDKNC_03282 or MPDKNC_03507 or (MPDKNC_03533 and MPDKNC_01778)

23. Cytidylate kinase (dCMP), EC 2.7.4.13, 2.7.4.14, 2.7.4.25
   ATP + DCMP ⇌ ADP + DCDP  (cytosol)
   Genes: MPDKNC_02732

24. Nucleoside-diphosphate kinase (ATP:dCDP), EC 2.7.4.6
   ATP + DCDP ⇌ ADP + DCTP  (cytosol)
   Genes: MPDKNC_02713

25. Nucleoside triphosphate pyrophosphorylase (dctp), EC 3.6.1.12, 3.6.1.65, 3.6.1.9
   DCTP + H2O → DCMP + H+ + Diphosphate  (cytosol)
   Genes: MPDKNC_00077 or MPDKNC_00764 or MPDKNC_01144 or MPDKNC_01167 or MPDKNC_02694 or MPDKNC_03724

26. 5'-nucleotidase (dCMP), EC 3.1.3.5, 3.1.3.89
   DCMP + H2O → Deoxycytidine + Phosphate  (cytosol)
   Genes: MPDKNC_03751 or MPDKNC_03822

27. Deoxycytidine deaminase, EC 3.5.4.5
   Deoxycytidine + H2O + H+ → Deoxyuridine + Ammonium  (cytosol)
   Genes: MPDKNC_00220 or MPDKNC_02971

28. Deoxyuridine kinase (ATP:Deoxyuridine), EC 2.7.1.145, 2.7.1.21
   ATP + Deoxyuridine → ADP + DUMP + H+  (cytosol)
   Genes: MPDKNC_04171

29. 5'-nucleotidase (dUMP), EC 3.1.3.5, 3.1.3.89
   DUMP + H2O → Deoxyuridine + Phosphate  (cytosol)
   Genes: MPDKNC_02283 or MPDKNC_02447 or MPDKNC_02798 or MPDKNC_03751 or MPDKNC_03822

30. Deoxyuridine phosphorylase, EC 2.4.2.1, 2.4.2.2, 2.4.2.3, 2.4.2.4
   Deoxyuridine + Phosphate ⇌ 2-Deoxy-D-ribose 1-phosphate + Uracil  (cytosol)
   Genes: MPDKNC_02781

31. Purine-nucleoside phosphorylase (Deoxyadenosine), EC 2.4.2.1
   Deoxyadenosine + Phosphate ⇌ 2-Deoxy-D-ribose 1-phosphate + Adenine  (cytosol)
   Genes: MPDKNC_02596 or MPDKNC_02782

32. Purine-nucleoside phosphorylase (Deoxyguanosine), EC 2.4.2.1, 2.4.2.4
   Deoxyguanosine + Phosphate ⇌ 2-Deoxy-D-ribose 1-phosphate + Guanine  (cytosol)
   Genes: MPDKNC_02596 or MPDKNC_02782

33. Purine-nucleoside phosphorylase (Deoxyinosine), EC 2.4.2.1, 2.4.2.4
   Deoxyinosine + Phosphate ⇌ 2-Deoxy-D-ribose 1-phosphate + Hypoxanthine  (cytosol)
   Genes: MPDKNC_02596 or MPDKNC_02782

34. Thymidine phosphorylase, EC 2.4.2.2, 2.4.2.4
   Phosphate + Thymidine ⇌ 2-Deoxy-D-ribose 1-phosphate + Thymine  (cytosol)
   Genes: MPDKNC_02781

35. Hypoxanthine phosphoribosyltransferase (Hypoxanthine), EC 2.4.2.8
   Hypoxanthine + 5-Phospho-alpha-D-ribose 1-diphosphate → IMP + Diphosphate  (cytosol)
   Genes: MPDKNC_00089

36. Purine-nucleoside phosphorylase (Inosine), EC 2.4.2.1, 2.4.2.15
   Inosine + Phosphate ⇌ Hypoxanthine + Alpha-D-Ribose 1-phosphate  (cytosol)
   Genes: MPDKNC_02596 or MPDKNC_02782

37. Purine-nucleoside phosphorylase (Adenosine), EC 2.4.2.1
   Adenosine + Phosphate ⇌ Adenine + Alpha-D-Ribose 1-phosphate  (cytosol)
   Genes: MPDKNC_00746 or MPDKNC_02596 or MPDKNC_02782

38. Adenine deaminase, EC 3.5.4.2
   Adenine + H2O + H+ → Hypoxanthine + Ammonium  (cytosol)
   Genes: MPDKNC_00434 or MPDKNC_00576 or MPDKNC_01435

39. Adenine phosphoribosyltransferase, EC 2.4.2.7, 2.4.2.8
   Adenine + 5-Phospho-alpha-D-ribose 1-diphosphate → AMP + Diphosphate  (cytosol)
   Genes: MPDKNC_00066 or MPDKNC_03070

40. Purine-nucleoside phosphorylase (Guanosine), EC 2.4.2.1, 2.4.2.15
   Guanosine + Phosphate ⇌ Guanine + Alpha-D-Ribose 1-phosphate  (cytosol)
   Genes: MPDKNC_02596 or MPDKNC_02782

41. Guanine phosphoribosyltransferase, EC 2.4.2.22, 2.4.2.7, 2.4.2.8
   Guanine + 5-Phospho-alpha-D-ribose 1-diphosphate → GMP + Diphosphate  (cytosol)
   Genes: MPDKNC_00089

42. Guanylate kinase (GMP:ATP), EC 2.7.4.8
   ATP + GMP ⇌ ADP + GDP  (cytosol)
   Genes: MPDKNC_01977

43. 5'-nucleotidase (GMP), EC 3.1.3.5
   GMP + H2O → Guanosine + Phosphate  (cytosol)
   Genes: MPDKNC_03822 or MPDKNC_03847

44. Purine-nucleoside phosphorylase (Xanthosine), EC 2.4.2.-, 2.4.2.1
   Phosphate + Xanthosine ⇌ Alpha-D-Ribose 1-phosphate + Xanthine  (cytosol)
   Genes: MPDKNC_02596 or MPDKNC_02782

45. Pyrimidine-nucleoside phosphorylase (uracil), EC 2.4.2.2, 2.4.2.3
   Phosphate + Uridine ⇌ Alpha-D-Ribose 1-phosphate + Uracil  (cytosol)
   Genes: MPDKNC_02781

46. Uracil phosphoribosyltransferase, EC 2.4.2.9
   5-Phospho-alpha-D-ribose 1-diphosphate + Uracil → Diphosphate + UMP  (cytosol)
   Genes: MPDKNC_01963 or MPDKNC_04141

47. 5'-nucleotidase (UMP), EC 3.1.3.5
   H2O + UMP → Phosphate + Uridine  (cytosol)
   Genes: MPDKNC_02283 or MPDKNC_02447 or MPDKNC_02798 or MPDKNC_03822 or MPDKNC_03847

48. Uridine kinase  ATPUridine, EC 2.7.1.213, 2.7.1.48
   ATP + Uridine → ADP + H+ + UMP  (cytosol)
   Genes: MPDKNC_02398 or MPDKNC_03036

49. UMP kinase, EC 2.7.4.14, 2.7.4.22, 2.7.4.4
   ATP + UMP ⇌ ADP + UDP  (cytosol)
   Genes: MPDKNC_02060 or MPDKNC_02732

50. Uridine kinase (GTP:Uridine), EC 2.7.1.48
   GTP + Uridine → GDP + H+ + UMP  (cytosol)
   Genes: MPDKNC_02398 or MPDKNC_03036

51. Xanthine phosphoribosyltransferase, EC 2.4.2.22, 2.4.2.8
   5-Phospho-alpha-D-ribose 1-diphosphate + Xanthine → Diphosphate + Xanthosine 5'-phosphate  (cytosol)
   Genes: MPDKNC_02410

52. 5'-nucleotidase (XMP), EC 3.1.3.5
   H2O + Xanthosine 5'-phosphate → Phosphate + Xanthosine  (cytosol)
   Genes: MPDKNC_03822

53. Xanthosine hydrolase, EC 3.2.2.1
   H2O + Xanthosine → D-Ribose + Xanthine  (cytosol)
   Genes: MPDKNC_00572 or MPDKNC_01773

54. Thymidylate synthase, EC 2.1.1.45
   DUMP + 5,10-Methylenetetrahydrofolate → 7,8-Dihydrofolate + DTMP  (cytosol)
   Genes: MPDKNC_02626

55. DTMP kinase, EC 2.7.4.12, 2.7.4.13, 2.7.4.9
   ATP + DTMP ⇌ ADP + DTDP  (cytosol)
   Genes: MPDKNC_00048

56. Nucleoside-diphosphate kinase (ATP:dTDP), EC 2.7.4.6
   ATP + DTDP ⇌ ADP + DTTP  (cytosol)
   Genes: MPDKNC_02713

57. Nucleoside triphosphate pyrophosphorylase (dttp), EC 3.6.1.19, 3.6.1.9
   DTTP + H2O → DTMP + H+ + Diphosphate  (cytosol)
   Genes: MPDKNC_00077 or MPDKNC_00764 or MPDKNC_02694 or MPDKNC_03110

58. 5'-nucleotidase (dTMP), EC 3.1.3.35, 3.1.3.5, 3.1.3.89
   DTMP + H2O → Phosphate + Thymidine  (cytosol)
   Genes: MPDKNC_02283 or MPDKNC_02447 or MPDKNC_02798 or MPDKNC_03751 or MPDKNC_03822

59. Thymidine kinase (ATP:thymidine), EC 2.7.1.145, 2.7.1.21
   ATP + Thymidine → ADP + DTMP + H+  (cytosol)
   Genes: MPDKNC_04171

60. Uridylate kinase (dUMP), EC 2.7.4.13, 2.7.4.4, 2.7.4.9
   ATP + DUMP ⇌ ADP + DUDP  (cytosol)
   Genes: MPDKNC_02060

61. Nucleoside-diphosphate kinase (ATP:dUDP), EC 2.7.4.6
   ATP + DUDP ⇌ ADP + DUTP  (cytosol)
   Genes: MPDKNC_02713

62. DUTP diphosphatase, EC 3.6.1.-, 3.6.1.23, 3.6.1.9
   DUTP + H2O → DUMP + H+ + Diphosphate  (cytosol)
   Genes: MPDKNC_00764

63. Nucleoside triphosphate pyrophosphorylase (ctp), EC 3.6.1.65, 3.6.1.8, 3.6.1.9
   CTP + H2O → CMP + H+ + Diphosphate  (cytosol)
   Genes: MPDKNC_00077 or MPDKNC_01144 or MPDKNC_01167 or MPDKNC_02694 or MPDKNC_03724

64. Ribonucleoside triphosphate reductase  CTP, EC 1.17.4.2
   CTP + Reduced thioredoxin → DCTP + H2O + Oxidized thioredoxin  (cytosol)
   Genes: MPDKNC_03533

65. Diguanylate cyclase
   2 GTP → Cyclic diguanosine monophosphate + 2 Diphosphate  (cytosol)
   Genes: MPDKNC_00292 or MPDKNC_03123 or MPDKNC_03207 or MPDKNC_03256 or MPDKNC_03714 or MPDKNC_03719 or MPDKNC_03877 or MPDKNC_04179 or MPDKNC_04396

66. GTP amine hydrolysis (spontaneous)
   GTP + H2O + H+ → Ammonium + XTP  (cytosol)
   Genes: none (spontaneous)

67. Nucleoside triphosphate pyrophosphorylase (xtp), EC 3.6.1.-, 3.6.1.66
   H2O + XTP → H+ + Diphosphate + Xanthosine 5'-phosphate  (cytosol)
   Genes: MPDKNC_03151

68. Guanylate cyclase, EC 4.6.1.1, 4.6.1.2
   GTP → 3',5'-Cyclic GMP + Diphosphate  (cytosol)
   Genes: MPDKNC_00400 or MPDKNC_04396 or MPDKNC_04439

69. 3',5'-cyclic-nucleotide phosphodiesterase, EC 3.1.4.17, 3.1.4.35
   3',5'-Cyclic GMP + H2O → GMP + H+  (cytosol)
   Genes: MPDKNC_00292 or MPDKNC_04209 or MPDKNC_04396

70. Inosine hydrolase, EC 3.2.2.1, 3.2.2.2, 3.2.2.8
   H2O + Inosine → Hypoxanthine + D-Ribose  (cytosol)
   Genes: MPDKNC_00572 or MPDKNC_01773

71. Linear diguanylate phosphodiesterase
   5-Phosphoguanylyl(3->5)guanosine + H2O → 2 GMP + H+  (cytosol)

72. Nucleoside diphosphatase  GDP, EC 3.6.1.42, 3.6.1.5, 3.6.1.6
   GDP + H2O → GMP + H+ + Phosphate  (cytosol)
   Genes: MPDKNC_00294 or MPDKNC_01144

73. Nucleoside diphosphatase  UDP, EC 3.1.3.2, 3.6.1.5, 3.6.1.6, 3.6.1.9
   H2O + UDP → H+ + Phosphate + UMP  (cytosol)
   Genes: MPDKNC_00294

74. Nucleoside-diphosphate kinase (ATP:GDP), EC 2.7.4.6
   ATP + GDP ⇌ ADP + GTP  (cytosol)
   Genes: MPDKNC_02713

75. Nucleoside-diphosphate kinase (ATP:UDP), EC 2.7.4.6
   ATP + UDP ⇌ ADP + UTP  (cytosol)
   Genes: MPDKNC_02713

76. Nucleoside triphosphate pyrophosphorylase (utp), EC 3.6.1.8, 3.6.1.9
   H2O + UTP → H+ + Diphosphate + UMP  (cytosol)
   Genes: MPDKNC_00077 or MPDKNC_02694 or MPDKNC_03110

77. Ribonucleoside triphosphate reductase  UTP, EC 1.17.4.2
   Reduced thioredoxin + UTP → DUTP + H2O + Oxidized thioredoxin  (cytosol)
   Genes: MPDKNC_03533

78. Nicotinate-nucleotide adenylyltransferase, EC 2.7.7.1, 2.7.7.18
   ATP + H+ + Nicotinate D-ribonucleotide ⇌ Deamino-NAD+ + Diphosphate  (cytosol)
   Genes: MPDKNC_03010

79. 5'-nucleotidase (CMP), EC 3.1.3.5, 3.1.3.91
   CMP + H2O → Cytidine + Phosphate  (cytosol)
   Genes: MPDKNC_03822 or MPDKNC_03847

80. Cytidine deaminase, EC 3.5.4.5
   Cytidine + H2O + H+ → Ammonium + Uridine  (cytosol)
   Genes: MPDKNC_00220 or MPDKNC_00754 or MPDKNC_02971

81. ATP:cytidine 5'-phosphotransferase, EC 2.7.1.213, 2.7.1.48
   ATP + Cytidine → ADP + CMP + H+  (cytosol)
   Genes: MPDKNC_03036

82. Cytidine kinase (GTP), EC 2.7.1.213, 2.7.1.48
   Cytidine + GTP → CMP + GDP + H+  (cytosol)
   Genes: MPDKNC_02398 or MPDKNC_03036

83. 5'-nucleotidase (AMP), EC 3.1.3.5
   AMP + H2O → Adenosine + Phosphate  (cytosol)
   Genes: MPDKNC_03822 or MPDKNC_03847

84. Adenosine kinase, EC 2.7.1.20, 2.7.1.74
   Adenosine + ATP → ADP + AMP + H+  (cytosol)
   Genes: MPDKNC_00026

85. Nucleoside-triphosphatase (GTP), EC 3.6.1.15, 3.6.1.5, 3.6.5.1, 3.6.5.2, 3.6.5.3, 3.6.5.4, 3.6.5.5, 3.6.5.6
   GTP + H2O → GDP + H+ + Phosphate  (cytosol)
   Genes: MPDKNC_00154 or MPDKNC_00155 or MPDKNC_01371 or MPDKNC_01786 or MPDKNC_02072 or MPDKNC_02591 or (MPDKNC_00154 and MPDKNC_02616 and MPDKNC_02826)

86. Nucleoside triphosphate pyrophosphorylase (gtp), EC 3.6.1.-, 3.6.1.8, 3.6.1.9
   GTP + H2O → GMP + H+ + Diphosphate  (cytosol)
   Genes: MPDKNC_00077 or MPDKNC_01144 or MPDKNC_01779 or MPDKNC_02627 or MPDKNC_02694

87. Nucleoside triphosphate pyrophosphorylase (atp), EC 3.6.1.8, 3.6.1.9
   ATP + H2O → AMP + H+ + Diphosphate  (cytosol)
   Genes: MPDKNC_00077 or MPDKNC_02694

88. Ribonucleoside-diphosphate reductase (ADP), EC 1.17.4.1
   ADP + Reduced thioredoxin → DADP + H2O + Oxidized thioredoxin  (cytosol)
   Genes: MPDKNC_01778 or MPDKNC_01779 or MPDKNC_02873 or MPDKNC_03282 or MPDKNC_03507 or (MPDKNC_03533 and MPDKNC_01778)

89. Deoxyadenylate kinase, EC 2.7.4.11, 2.7.4.13, 2.7.4.3
   ATP + DAMP ⇌ ADP + DADP  (cytosol)
   Genes: MPDKNC_00177

90. Nucleoside-diphosphate kinase (ATP:dADP), EC 2.7.4.6
   ATP + DADP ⇌ ADP + DATP  (cytosol)
   Genes: MPDKNC_02713

91. DATP amine hydrolysis (spontaneous)
   DATP + H2O + H+ → DITP(4-) + Ammonium  (cytosol)
   Genes: none (spontaneous)

92. Nucleoside triphosphate pyrophosphorylase (ditp), EC 3.6.1.-, 3.6.1.66
   DITP(4-) + H2O → DIMP C10H12N4O7P + H+ + Diphosphate  (cytosol)
   Genes: MPDKNC_00077 or MPDKNC_03151

93. 5'-nucleotidase (dIMP)
   DIMP C10H12N4O7P + H2O → Deoxyinosine + Phosphate  (cytosol)
   Genes: MPDKNC_03751

94. Nucleoside triphosphate pyrophosphorylase (datp), EC 3.6.1.19, 3.6.1.9
   DATP + H2O → DAMP + H+ + Diphosphate  (cytosol)
   Genes: MPDKNC_00077 or MPDKNC_02694

95. 5'-nucleotidase (dAMP), EC 3.1.3.5, 3.1.3.89
   DAMP + H2O → Deoxyadenosine + Phosphate  (cytosol)
   Genes: MPDKNC_03751 or MPDKNC_03822

96. Ribonucleoside-diphosphate reductase (GDP), EC 1.17.4.1
   GDP + Reduced thioredoxin → DGDP + H2O + Oxidized thioredoxin  (cytosol)
   Genes: MPDKNC_01778 or MPDKNC_01779 or MPDKNC_02873 or MPDKNC_03282 or MPDKNC_03507 or (MPDKNC_03533 and MPDKNC_01778)

97. Deoxyguanylate kinase (dGMP:ATP), EC 2.7.4.12, 2.7.4.13, 2.7.4.8
   ATP + DGMP ⇌ ADP + DGDP  (cytosol)
   Genes: MPDKNC_01977

98. Nucleoside-diphosphate kinase (ATP:dGDP), EC 2.7.4.6
   ATP + DGDP ⇌ ADP + DGTP  (cytosol)
   Genes: MPDKNC_02713

99. Nucleoside triphosphate pyrophosphorylase (dgtp), EC 3.6.1.-, 3.6.1.19, 3.6.1.9
   DGTP + H2O → DGMP + H+ + Diphosphate  (cytosol)
   Genes: MPDKNC_00077 or MPDKNC_01144 or MPDKNC_02627 or MPDKNC_02694

100. 5'-nucleotidase (dGMP), EC 3.1.3.5, 3.1.3.89
   DGMP + H2O → Deoxyguanosine + Phosphate  (cytosol)
   Genes: MPDKNC_03751 or MPDKNC_03822

101. Ribonucleoside-diphosphate reductase (UDP), EC 1.17.4.1
   Reduced thioredoxin + UDP → DUDP + H2O + Oxidized thioredoxin  (cytosol)
   Genes: MPDKNC_01778 or MPDKNC_01779 or MPDKNC_02873 or MPDKNC_03282 or (MPDKNC_03507 and MPDKNC_03533)

102. Ribonucleoside triphosphate reductase  ATP, EC 1.17.4.2
   ATP + Reduced thioredoxin → DATP + H2O + Oxidized thioredoxin  (cytosol)
   Genes: MPDKNC_03533

103. Ribonucleoside triphosphate reductase  GTP, EC 1.17.4.2
   GTP + Reduced thioredoxin → DGTP + H2O + Oxidized thioredoxin  (cytosol)
   Genes: MPDKNC_03533

Genes: MPDKNC_03822, MPDKNC_00434, MPDKNC_00576, MPDKNC_01435, MPDKNC_00177, MPDKNC_00591, MPDKNC_01740, MPDKNC_00026, MPDKNC_00847, MPDKNC_01144, MPDKNC_02366, MPDKNC_02627, MPDKNC_02788, MPDKNC_03578, MPDKNC_03996, MPDKNC_00066, MPDKNC_03070, MPDKNC_00718, MPDKNC_01077, MPDKNC_02449, MPDKNC_00518, MPDKNC_00294, MPDKNC_00220, MPDKNC_00754, MPDKNC_02971, MPDKNC_03036, MPDKNC_02398, MPDKNC_02732, MPDKNC_01977, MPDKNC_00292, MPDKNC_03123, MPDKNC_03207, MPDKNC_03256, MPDKNC_03714, MPDKNC_03719, MPDKNC_03877, MPDKNC_04179, MPDKNC_04396, MPDKNC_00048, MPDKNC_04171, MPDKNC_02781, MPDKNC_00764, MPDKNC_00400, MPDKNC_04439, MPDKNC_00089, MPDKNC_00572, MPDKNC_01773, MPDKNC_02713, MPDKNC_03010, MPDKNC_02283, MPDKNC_02447, MPDKNC_02798, MPDKNC_03751, MPDKNC_03847, MPDKNC_02616, MPDKNC_03288, MPDKNC_00154, MPDKNC_00155, MPDKNC_01371, MPDKNC_01786, MPDKNC_02072, MPDKNC_02591, MPDKNC_02826, MPDKNC_03152, MPDKNC_00077, MPDKNC_02694, MPDKNC_03151, MPDKNC_01779, MPDKNC_01167, MPDKNC_03724, MPDKNC_03110, MPDKNC_01787, MPDKNC_04209, MPDKNC_00746, MPDKNC_02596, MPDKNC_02782, MPDKNC_01778, MPDKNC_02873, MPDKNC_03282, MPDKNC_03507, MPDKNC_03533, MPDKNC_02626, MPDKNC_02060, MPDKNC_01963, MPDKNC_04141, MPDKNC_02410

Subsystem: Nucleotide Salvage Pathway